Pathway: Glutathione metabolism - Promicromonospora sp. MS192
KEGG pathway proz00480
Organism: Promicromonospora sp. MS192 (Prokaryotes > Bacteria > Actinomycetota > Promicromonospora)
Genes are placed on KEGG's reference pathway by orthology. The organism may not use every step.
Only part of this genome's gene assignments is listed here.
Class: Metabolism > Metabolism of other amino acids

Reactions:
* Cys-Gly => Glycine + L-Cysteine. Cys-Gly + H2O <=> L-Cysteine + Glycine (R00899, EC 3.4.11.2). Catalysed by aminopeptidase N: pepN (ACO229_15265).
* R-S-Cysteinylglycine => S-Substituted L-cysteine + Glycine. R-S-Cysteinylglycine + H2O <=> S-Substituted L-cysteine + Glycine (R04951, EC 3.4.11.2). Catalysed by aminopeptidase N: pepN.
* NADP+ => NADPH. Isocitrate + NADP+ <=> 2-Oxoglutarate + CO2 + NADPH + H+ (R00267, EC 1.1.1.42). Catalysed by isocitrate dehydrogenase: ACO229_17820.
* NADP+ => NADPH. 6-Phospho-D-gluconate + NADP+ <=> D-Ribulose 5-phosphate + CO2 + NADPH + H+ (R01528, EC 1.1.1.44). Catalysed by 6-phosphogluconate dehydrogenase: gndA (ACO229_04825), gnd (ACO229_21890).
* NADP+ => NADPH. beta-D-Glucose 6-phosphate + NADP+ <=> D-Glucono-1,5-lactone 6-phosphate + NADPH + H+ (R02736, EC 1.1.1.363, 1.1.1.49). Catalysed by glucose-6-phosphate 1-dehydrogenase: zwf (ACO229_06025).
